One subsystem of 1816695.3 (emmamglass/ProbioticsAndWomensHealth), a genome-scale metabolic model of Bacillus tuaregi: 11 reactions and 21 genes.
The model file names no subsystems; reactions are grouped by the subsystem or pathway that their identifiers have in BiGG, VMH, KEGG or MetaCyc, so a group may be only a fragment of its pathway.
Gene identifiers with a prefix, such as bmet:BMMGA3_04390, appear to be sequence matches in KEGG and can belong to other species.

reaction | equation | compartment | EC | gene rule | PMID
5-amino-6-(5-phosphoribitylamino)uracil phosphatase | 5-Amino-6--5-phosphoribitylaminouracil + H2O → 4--1-D-Ribitylamino-5-aminouracil + Phosphate | cytosol | 3.1.3.-, 3.1.3.104 | bmet:BMMGA3_04390 or apak:AP3564_13615 or bif:N288_07445 or bmq:BMQ_1974 or ptl:AOT13_15145 or pbut:DTO10_00615 or tts:Ththe16_0093 or plen:EIM92_20900 or erm:EYR00_04730 or bko:CKF48_02260 | -
5-amino-6-(D-ribitylamino)uracil butanedionetransferase | 3-4-dihydroxy-2-butanone4-phosphate + 4--1-D-Ribitylamino-5-aminouracil → 6-7-Dimethyl-8--1-D-ribityllumazine + 2 H2O + Phosphate + H+ | cytosol | 2.5.1.78 | bon:A361_18435 | -
6,7-Dimethyl-8-(1-D-ribityl)lumazine:6,7-dimethyl-8-(1-D-ribityl) | H+ + 2 6-7-Dimethyl-8--1-D-ribityllumazine → Riboflavin + 4--1-D-Ribitylamino-5-aminouracil | cytosol | 2.5.1.9 | bon:A361_18445 | -
ATP:riboflavin 5'-phosphotransferase | Riboflavin + ATP ⇌ ADP + FMN | cytosol | 2.7.1.26 | bkw:BkAM31D_08360 or bon:A361_09940 or sbr:SY1_23010 | -
ATP:FMN adenylyltransferase | ATP + FMN → PPi + FAD | cytosol | 2.7.7.2 | bkw:BkAM31D_08360 or bon:A361_09940 or sbr:SY1_23010 | -
Fmn Hydrolase | H2O + FMN → Phosphate + H+ + Riboflavin | cytosol | 3.1.3.-, 3.1.3.102, 3.1.3.2 | tts:Ththe16_0093 or erm:EYR00_04730 | -
Hydroquinone:oxygen oxidoreductase | O2 + 2 Quinol → 2 Chinone + 2 H2O | cytosol | 1.14.18.1 | mdx:BTO20_18015 | -
GTP 7,8-8,9-dihydrolase (diphosphate-forming) | 3 H2O + GTP → 2,5-Diamino-6-(5'-phosphoribosylamino)-4-pyrimidineone + PPi + Formate + 3 H+ | cytosol | 3.5.4.25 | bcoh:BC6307_19030 or pbut:DTO10_09360 or arn:CGK93_10245 or bon:A361_18440 | -
2,5-Diamino-6-hydroxy-4-(5-phosphoribosylamino)-pyrimidine 2-aminohydrolase | H2O + H+ + 2,5-Diamino-6-(5'-phosphoribosylamino)-4-pyrimidineone → 5-Amino-6--5-phosphoribosylaminouracil + NH3 | cytosol | 3.5.4.26 | baci:B1NLA3E_12910 | -
5-Amino-6-(5-Phosphoribitylamino)Uracil:Nadp+ 1'-Oxidoreductase | NADP + 5-Amino-6--5-phosphoribitylaminouracil ⇌ NADPH + H+ + 5-Amino-6--5-phosphoribosylaminouracil | cytosol | 1.1.1.193 | baci:B1NLA3E_12910 | -
3,4-Dihydroxy-2-butanone 4-phosphate synthase | D-Ribulose5-phosphate → Formate + H+ + 3-4-dihydroxy-2-butanone4-phosphate | cytosol | 4.1.99.12 | bon:A361_18440 | -

Subsystem: Riboflavin metabolism